Pantothenate and CoA biosynthesis in Pseudomonas luteola
Subsystem of 47886.11 (emmamglass/ProbioticsAndWomensHealth), a genome-scale metabolic model of Pseudomonas luteola. It holds 15 reactions and 19 genes.
The model file names no subsystems; reactions are grouped by the subsystem or pathway that their identifiers have in BiGG, VMH, KEGG or MetaCyc, so a group may be only a fragment of its pathway.
The model names genes by KEGG entries, such as sdz:Asd1617_00381. These are probably homologs, not this organism's own genes.

reaction | equation | compartment | EC | gene rule | PMID
rxn37906_c: (R)-Pantoate:NADP+ 2-oxidoreductase | Pantoate + NADP <-> 2-Dehydropantoate + NADPH + H+ | cytosol | 1.1.1.169 | sdz:Asd1617_00381 or plul:FOB45_10465 | -
rxn30578_c: 3-CH3-2-OXOBUTANOATE-OH-CH3-XFER-RXN | H2O + 3-Methyl-2-oxobutanoate + 5-10-Methylenetetrahydrofolate <-> Tetrahydrofolate + 2-Dehydropantoate | cytosol | 2.1.2.11 | plul:FOB45_22875 | -
rxn33164_c: Acetolactate Synthase | 2 Pyruvate + H+ -> CO2 + ALCTT | cytosol | 2.2.1.6 | plul:FOB45_13155 or plul:FOB45_22765 or plul:FOB45_22770 or rub:GBA63_11955 | -
rxn33637_c: 2,3-Dihydroxy-3-Methylbutanoate:Nadp+ Oxidoreductase (Isomerizing) | ALCTT + NADPH + H+ <-> 2,3-Dihydroxy-isovalerate + NADP | cytosol | 1.1.1.86 | plul:FOB45_22760 | -
rxn32553_c: 2,3-Dihydroxy-3-methylbutanoate hydro-lyase | 2,3-Dihydroxy-isovalerate -> H2O + 3-Methyl-2-oxobutanoate | cytosol | 4.2.1.9 | plul:FOB45_09165 | -
rxn02128_c: ATP:pantothenate 4'-phosphotransferase | Pantetheine + ATP <-> Phosphopantetheine + ADP + H+ | cytosol | 2.7.1.33, 2.7.1.34 | plul:FOB45_09500 | -
rxn02176_c: Dephospho-CoA nucleotidohydrolase | Dephospho-CoA + H2O <-> AMP + 2 H+ + Phosphopantetheine | cytosol | 3.6.1.9 | nah:F5544_28270 or plul:FOB45_19710 | -
rxn32643_c: Pantetheine-Phosphate Adenylyltransferase | ATP + Phosphopantetheine -> PPi + Dephospho-CoA | cytosol | 2.7.7.3 | plul:FOB45_22030 | -
rxn33067_c: Dephospho-Coa Kinase | ATP + Dephospho-CoA -> ADP + CoA + H+ | cytosol | 2.7.1.24 | plul:FOB45_20960 or ntt:TAO_1727 | -
rxn06022_c: [Acyl-carrier-protein] 4'-pantetheine-phosphohydrolase | H2O + ACP <-> apo-ACP + 2 H+ + Phosphopantetheine | cytosol | 3.1.4.14 | plul:FOB45_09030 | -
rxn06023_c: CoA:apo-[acyl-carrier-protein] pantetheinephosphotransferase | apo-ACP + CoA <-> Adenosine 3-5-bisphosphate + ACP | cytosol | 2.7.8.-, 2.7.8.7 | nci:NCTC10296_00707 or ahg:AHOG_18560 | -
rxn12510_c: ATP:pantothenate 4'-phosphotransferase | PAN + ATP <-> ADP + H+ + 4-phosphopantothenate | cytosol | 2.7.1.33 | plul:FOB45_09500 | -
rxn09177_c: (R)-4'-Phosphopantothenate:L-Cysteine Ligase | 4-phosphopantothenate + CTP + L-Cysteine -> PPi + CMP + 2 H+ + (R)-4'-Phosphopantothenoyl-L-cysteine | cytosol | 6.3.2.5 | plul:FOB45_24700 | -
rxn02341_c: N-[(R)-4'-Phosphopantothenoyl]-L-cysteine carboxy-lyase | (R)-4'-Phosphopantothenoyl-L-cysteine + H+ -> Phosphopantetheine + CO2 | cytosol | 4.1.1.36 | plul:FOB45_24700 | -
rxn03047_c: ATP:pantothenate 4'-phosphotransferase | N-Pantothenoylcysteine + ATP <-> ADP + H+ + (R)-4'-Phosphopantothenoyl-L-cysteine | cytosol | 2.7.1.33 | plul:FOB45_09500 | -

Genes: plul:FOB45_24700, nah:F5544_28270, plul:FOB45_19710, plul:FOB45_22030, sdz:Asd1617_00381, plul:FOB45_10465, nci:NCTC10296_00707, ahg:AHOG_18560, plul:FOB45_22760, plul:FOB45_13155, plul:FOB45_22765, plul:FOB45_22770, rub:GBA63_11955, plul:FOB45_09030, plul:FOB45_22875, plul:FOB45_20960, ntt:TAO_1727, plul:FOB45_09165, plul:FOB45_09500